1177574.116 (emmamglass/ProbioticsAndWomensHealth): Ether lipid metabolism
Organism: Prevotella jejuni
4 reactions and 3 genes.
The model file names no subsystems; reactions are grouped by the subsystem or pathway that their identifiers have in BiGG, VMH, KEGG or MetaCyc, so a group may be only a fragment of its pathway.
The model names genes by KEGG entries, such as slz:B5P37_07195. These are probably homologs, not this organism's own genes.

reaction | equation | compartment | EC | gene rule | PMID
rxn31520_c: Plasmenylethanolamine ethanolamine phosphohydrolase | Plasmenylethanolamine + H2O <=> 1-Alkenyl-2-acylglycerol + H+ + Phosphoethanolamine | cytosol | 3.1.4.3 | slz:B5P37_07195 | -
rxn33140_c: R07385 | H2O + Plasmenylethanolamine <=> 2-Acyl-1-(1-alkenyl)-sn-glycero-3-phosphate + H+ + Aminoethanol | cytosol | 3.1.4.4 | hmr:Hipma_0927 | -
rxn07264_c: Plasmanylcholine 2-acylhydrolase | 1-Radyl-2-acyl-sn-glycero-3-phosphocholine + H2O <=> 1-Alkyl-sn-glycero-3-phosphocholine + Carboxylic acid + H+ | cytosol | 3.1.1.4 | ome:OLMES_3852 | -
rxn07256_c: Plasmenylethanolamine 2-acylhydrolase | H2O + Plasmenylethanolamine <=> 1-Alkenylglycerophosphoethanolamine + Carboxylic acid + H+ | cytosol | 3.1.1.4 | ome:OLMES_3852 | -